One subsystem of SRR9275041.asm1 (Gibbons-Lab/2021_microbiome_course_data), a genome-scale metabolic model of an organism or community that the file does not name: 4 reactions and 1 gene.
The model file names no subsystems; reactions are grouped by the subsystem or pathway that their identifiers have in BiGG, VMH, KEGG or MetaCyc, so a group may be only a fragment of its pathway.

1. Fatty acid biosynthesis (n-C14:1)
   Dodecanoyl-ACP (n-C12:0ACP) + 2 H+ + Malonyl-[acyl-carrier protein] + Nicotinamide adenine dinucleotide phosphate - reduced => Acyl carrier protein + CO2 + H2O + Nicotinamide adenine dinucleotide phosphate + Cis-tetradec-7-enoyl-[acyl-carrier protein] (n-C14:1)  (cytosol)
   MetaNetX MNXR99417

2. B-ketoacyl synthetase (octadecanoate), EC 2.3.1.41
   Acetyl-CoA + 23 H+ + 8 Malonyl CoA + 16 Nicotinamide adenine dinucleotide phosphate - reduced => 8 CO2 + 9 Coenzyme A + 7 H2O + 16 Nicotinamide adenine dinucleotide phosphate + Octadecanoate (n-C18:0)  (cytosol)
   Genes: k141_45_77
   MetaNetX MNXR100911

3. B-ketoacyl synthetase (n-C18:1)
   Acetyl-CoA + 22 H+ + 8 Malonyl CoA + 15 Nicotinamide adenine dinucleotide phosphate - reduced => 8 CO2 + 9 Coenzyme A + 7 H2O + 15 Nicotinamide adenine dinucleotide phosphate + Octadecenoate (n-C18:1)  (cytosol)
   Genes: k141_45_77
   MetaNetX MNXR100915

4. B-ketoacyl synthetase (n-C16:1)
   Acetyl-CoA + 19 H+ + 7 Malonyl CoA + 13 Nicotinamide adenine dinucleotide phosphate - reduced => 7 CO2 + 8 Coenzyme A + 6 H2O + Hexadecenoate (n-C16:1) + 13 Nicotinamide adenine dinucleotide phosphate  (cytosol)
   Genes: k141_45_77
   MetaNetX MNXR100923

Subsystem: Fatty acid synthesis